# Phenylalanine, tyrosine and tryptophan biosynthesis - Wolbachia endosymbiont of Drosophila simulans wNo
KEGG pathway wed00400
Organism: Wolbachia endosymbiont of Drosophila simulans wNo (Prokaryotes > Bacteria > Alphaproteobacteria > Wolbachia)
Genes are placed on KEGG's reference pathway by orthology. The organism may not use every step.
Class: Metabolism > Amino acid metabolism

Reactions:
- Phenylpyruvate <=> L-Phenylalanine. L-Phenylalanine + 2-Oxoglutarate <=> Phenylpyruvate + L-Glutamate (R00694, EC 2.6.1.1). Catalysed by aspartate aminotransferase: aspC (wNo_04980).
- 3-(4-Hydroxyphenyl)pyruvate <=> L-Tyrosine. L-Tyrosine + 2-Oxoglutarate <=> 3-(4-Hydroxyphenyl)pyruvate + L-Glutamate (R00734, EC 2.6.1.1). Catalysed by aspartate aminotransferase: aspC.
